A KEGG organism pathway
Organism: Campylobacter fetus subsp. testudinum pet-3 (Prokaryotes > Bacteria > Campylobacterota > Campylobacter)
Projected from a reference pathway through KEGG orthologs, so not all of it need apply to this organism.

## Reaction sequence 1
Step 1: L-Glutamate => N-Acetyl-L-glutamate. Acetyl-CoA + L-Glutamate <=> CoA + N-Acetyl-L-glutamate (R00259, EC 2.3.1.1). Catalysed by amino-acid N-acetyltransferase: CR44_05910; glutamate N-acetyltransferase / amino-acid N-acetyltransferase: CR44_04895.
Step 2: N-Acetyl-L-glutamate => N-Acetyl-L-glutamate 5-phosphate. ATP + N-Acetyl-L-glutamate <=> ADP + N-Acetyl-L-glutamate 5-phosphate (R02649, EC 2.7.2.8). Catalysed by acetylglutamate kinase: CR44_05395.
Step 3: N-Acetyl-L-glutamate 5-phosphate => N-Acetyl-L-glutamate 5-semialdehyde. N-Acetyl-L-glutamate 5-semialdehyde + Orthophosphate + NADP+ <=> N-Acetyl-L-glutamate 5-phosphate + NADPH + H+ (R03443, EC 1.2.1.38). Catalysed by N-acetyl-gamma-glutamyl-phosphate reductase: CR44_01695.
Step 4: N-Acetyl-L-glutamate 5-semialdehyde => N-Acetylornithine. N-Acetylornithine + 2-Oxoglutarate <=> N-Acetyl-L-glutamate 5-semialdehyde + L-Glutamate (R02283, EC 2.6.1.11). Catalysed by acetylornithine/N-succinyldiaminopimelate aminotransferase: CR44_04665.
Step 5: N-Acetylornithine <=> L-Ornithine. N-Acetylornithine + L-Glutamate <=> L-Ornithine + N-Acetyl-L-glutamate (R02282, EC 2.3.1.35). Catalysed by glutamate N-acetyltransferase / amino-acid N-acetyltransferase: CR44_04895.

## Reaction sequence 2
Step 1: Carbamoyl phosphate + L-Ornithine => L-Citrulline. Carbamoyl phosphate + L-Ornithine <=> Orthophosphate + L-Citrulline (R01398, EC 2.1.3.3). Catalysed by ornithine carbamoyltransferase: CR44_07770.
Step 2: L-Citrulline + L-Aspartate => N-(L-Arginino)succinate. ATP + L-Citrulline + L-Aspartate <=> AMP + Diphosphate + N-(L-Arginino)succinate (R01954, EC 6.3.4.5). Catalysed by argininosuccinate synthase: CR44_04265.
Step 3: N-(L-Arginino)succinate => L-Arginine + Fumarate. N-(L-Arginino)succinate <=> Fumarate + L-Arginine (R01086, EC 4.3.2.1). Catalysed by argininosuccinate lyase: CR44_06415.

## Reaction sequence 3 (genes listed for only part of it)
Step 1: Ammonia => L-Glutamine. ATP + L-Glutamate + Ammonia <=> ADP + Orthophosphate + L-Glutamine (R00253, EC 6.3.1.2). Catalysed by glutamine synthetase: CR44_05245.
Step 2: L-Glutamine => Carbamoyl phosphate. 2 ATP + L-Glutamine + HCO3- + H2O <=> 2 ADP + Orthophosphate + L-Glutamate + Carbamoyl phosphate (R00575, EC 6.3.5.5). Catalysed by carbamoyl-phosphate synthase large subunit: carB (CR44_01640); carbamoyl-phosphate synthase small subunit: CR44_01925.
Step 3: Carbamoyl phosphate => L-Citrulline. Reaction R01398 (CR44_07770), as in step 1 of reaction sequence 2.
Step 4: L-Citrulline => N-(L-Arginino)succinate. Reaction R01954 (CR44_04265), as in step 2 of reaction sequence 2.
Step 5: N-(L-Arginino)succinate => L-Arginine. Reaction R01086 (CR44_06415), as in step 3 of reaction sequence 2.
Step 6: L-Arginine => CO2 + Ammonia. Reaction R13308. No gene is listed for this step.

## Further reactions
L-Glutamate <=> Ammonia. L-Glutamate + NADP+ + H2O <=> 2-Oxoglutarate + Ammonia + NADPH + H+ (R00248, EC 1.4.1.4). Catalysed by glutamate dehydrogenase (NADP+): CR44_07680.
L-Glutamine => Ammonia. L-Glutamine + H2O <=> L-Glutamate + Ammonia (R00256, EC 3.5.1.2, 6.3.5.5). Catalysed by carbamoyl-phosphate synthase large subunit: carB; carbamoyl-phosphate synthase small subunit: CR44_01925; phosphoribosylformylglycinamidine synthase subunit PurQ / glutaminase: CR44_04775.
2-Oxoglutarate => L-Glutamate. L-Aspartate + 2-Oxoglutarate <=> Oxaloacetate + L-Glutamate (R00355, EC 2.6.1.1). Catalysed by aspartate aminotransferase: CR44_04540.

Name of this pathway: Arginine biosynthesis - Campylobacter fetus subsp. testudinum pet-3
KEGG pathway cfp00220
Class: Metabolism > Amino acid metabolism

## Modules complete in this genome
Ornithine biosynthesis, glutamate => ornithine (M00028)
Arginine biosynthesis, ornithine => arginine (M00844)
